One subsystem of SRR9206390.asm1 (Gibbons-Lab/2021_microbiome_course_data), a genome-scale metabolic model of an organism or community that the file does not name: 3 reactions and 4 genes.
The model file names no subsystems; reactions are grouped by the subsystem or pathway that their identifiers have in BiGG, VMH, KEGG or MetaCyc, so a group may be only a fragment of its pathway.

1. Menaquinol oxidase  71 protons
   2 H+ [cytosol] + Menaquinol 7 [cytosol] + 0.5 O2 [cytosol] -> H2O [cytosol] + 2 H+ [extracellular space] + Menaquinone 7 [cytosol]
   Genes: k141_22_181 or (k141_21_243 and k141_22_181)

2. NADH dehydrogenase  Menaquinone 7  no proton
   H+ + Menaquinone 7 + NADH -> Menaquinol 7 + NAD+  (cytosol)
   Genes: k141_45_61

3. Nitrate reductase
   2 H+ [cytosol] + Menaquinol 7 [cytosol] + Nitrate [cytosol] -> H2O [cytosol] + 2 H+ [extracellular space] + Menaquinone 7 [cytosol] + Nitrite [cytosol]
   Genes: k141_36_238

Subsystem: Membrane bioenergetics